GCF_012317185.1 (pascalaldo/bigg_models_data): Central Metabolism
Organism: an organism or community that the file does not name
4 reactions and 4 genes.
The model file names no subsystems; reactions are grouped by the subsystem or pathway that their identifiers have in BiGG, VMH, KEGG or MetaCyc, so a group may be only a fragment of its pathway.

reaction | equation | compartment | EC | gene rule | PMID
13PPDH: 1,3-propanediol dehydrogenase | 3-Hydroxypropanal + H+ + NADH <=> 1,3-Propanediol + NAD+ | cytosol | 1.1.1.202 | CLOINNGCF_012317185_01830 | -
FRD2rpp: Fumarate reductase / succinate dehydrogenase (irreversible) (periplasmic, membrane potential dissipating) | 2 H+ [periplasm] + Menaquinone 8 [cytosol] + Succinate [cytosol] => Fumarate [cytosol] + 2 H+ [cytosol] + Menaquinol 8 [cytosol] | several | - | CLOINNGCF_012317185_00490 | -
INS2D: Inositol 2-dehydrogenase | Myo-Inositol + NAD+ => 2-Inosose + H+ + NADH | cytosol | 1.1.1.18 | CLOINNGCF_012317185_05340 | -
PPDK: Pyruvate,phosphate dikinase. | ATP + Phosphate + Pyruvate => AMP + H+ + Phosphoenolpyruvate + Diphosphate | cytosol | 2.7.9.1 | CLOINNGCF_012317185_08385 | -